1263756.3 (emmamglass/PATHGENN): Cysteine and methionine metabolism
Organism: Mycoplasmoides pneumoniae 54089
5 reactions and 3 genes.
The model file names no subsystems; reactions are grouped by the subsystem or pathway that their identifiers have in BiGG, VMH, KEGG or MetaCyc, so a group may be only a fragment of its pathway.
Identifiers like mpn:MPN674 are KEGG genes, often of other species, which seem to stand in for this genome's matching genes.

- 3-Mercaptolactate + NAD <-> Mercaptopyruvate + NADH + H+ in the cytosol. 3-Mercaptolactate:NAD+ oxidoreductase (EC 1.1.1.27), encoded by mpn:MPN674.
- 4-methylthio 2-oxobutyrate + L-Glutamate <-> 2-Oxoglutarate + L-Methionine in the cytosol. 2-keto-4-methylthiobutyrate transamination (EC 2.6.1.5, 2.6.1.57), encoded by mdv:C5Q96_00430.
- L-Methionine + H2O + ATP -> Phosphate + PPi + S-Adenosyl-L-methionine + H+ in the cytosol. Methionine Adenosyltransferase (EC 2.5.1.6), encoded by mpn:MPN060.
- H2O + L-Methionine -> MTTL + 2-Oxobutyrate + NH3 in the cytosol. L-Methionine Methanethiol-Lyase (Deaminating;2-Oxobutanoate-Forming) (EC 4.4.1.11), no gene assigned.
- 5-Methyltetrahydrofolate + Homocysteine <-> L-Methionine + Tetrahydrofolate in the cytosol. 5-Methyltetrahydrofolate:L-homocysteine S-methyltransferase (EC 2.1.1.13), no gene assigned.